Cardiolipin Biosynthesis via MLCL(0:0/12:0/12:0/28:1(9Z)) (PW762340)

Organism: Escherichia coli
Category: Metabolic

Description
The biosynthesis of cardiolipin (CL) in bacteria begins in the cytoplasm. Dihydroxyacetone phosphate is reduced by glycerol-3-phosphate dehydrogenase to form glycerol 3-phosphate, using NADH as a cofactor. Glycerol 3-phosphate then reacts with an acyl-CoA via glycerol-3-phosphate acyltransferase, producing 1-acyl-sn-glycerol-3-phosphate (lysophosphatidic acid, LysoPA). The resulting LysoPA undergoes acylation by 1-acylglycerol-3-phosphate O-acyltransferase, forming phosphatidic acid (PA). PA reacts with cytidine triphosphate (CTP) in a reaction catalyzed by phosphatidate cytidylyltransferase, yielding CDP-diacylglycerol (CDP-DG). CDP-DG is converted to phosphatidylglycerophosphate (PGP) by CDP-diacylglycerol–glycerol-3-phosphate 3-phosphatidyltransferase, and PGP is then dephosphorylated by phosphatidylglycerophosphatase to produce phosphatidylglycerol (PG). CL is formed when PG reacts with another CDP-DG molecule under the action of cardiolipin synthase, producing CL and releasing cytidine monophosphate. Bacterial cardiolipin remodeling begins with the removal of an acyl chain from CL by a cardiolipin-specific phospholipase, producing 1-monolysocardiolipin (MLCL). The acyl chain is then reintroduced by a lysophosphatidylcholine acyltransferase (or similar bacterial acyltransferase), transferring an acyl group from a phospholipid donor (e.g., phosphatidylcholine) to MLCL, regenerating mature cardiolipin.

Reactions among these elements
1. Lauroyl-CoA + Glycerol 3-phosphate => Coenzyme A + LysoPA(12:0/0:0); catalyst: Glycerol-3-phosphate acyltransferase, glycerol-3-phosphate acyltransferase (plsB)
2. LysoPA(12:0/0:0) + Lauroyl-CoA => Coenzyme A + PA(12:0/12:0); catalyst: 1-Acyl-sn-glycerol-3-phosphate acyltransferase, 1-acylglycerol-3-phosphate O-acyltransferase (plsC)
3. PA(12:0/12:0) + Hydrogen Ion + Cytidine triphosphate => Pyrophosphate + CDP-DG(12:0/12:0); catalyst: Phosphatidate cytidylyltransferase, CDP-diglyceride synthetase (cdsA)

Proteins
Glycerol-3-phosphate dehydrogenase [NAD(P)+] (gpsA, P0A6S7); Glycerol-3-phosphate acyltransferase (plsB, P0A7A7); 1-acyl-sn-glycerol-3-phosphate acyltransferase (plsC, P26647); Phosphatidate cytidylyltransferase (cdsA, P0ABG1); Phosphatidylglycerophosphatase B (pgpB, P0A924); Phosphatidylglycerophosphatase A (pgpA, P18200); Cardiolipin synthase (clsA, P0A6H8); PhosphatidylSerine SYnthase; Lysophosphatidylcholine acyltransferase

Genes in the diagram
R8G00_29405, pssA, ybhO, cls, BCB93_002831, HJ982_004663

Metabolites
Capric acid; CDP-DG(12:0/12:0); Coenzyme A; Cytidine monophosphate; Cytidine triphosphate; Dihydroxyacetone phosphate; Glycerol 3-phosphate; Hydrogen Ion; Lauroyl-CoA; LysoPA(12:0/0:0); LysoPC(12:0/0:0); MLCL(0:0/12:0/12:0/28:1(9Z)); NAD; NADH; PA(12:0/12:0); PC(12:0/12:0); PG(12:0/12:0); PGP(10:0/10:0); Phosphate; Pyrophosphate; Water